645463.3.PATRIC.KEGGprot.bhi (csbl/cdifficile_diet_interactions): Alanine, aspartate and glutamate metabolism
Organism: an organism or community that the file does not name
20 reactions and 38 genes.
The model file names no subsystems; reactions are grouped by the subsystem or pathway that their identifiers have in BiGG, VMH, KEGG or MetaCyc, so a group may be only a fragment of its pathway.
The model names genes by KEGG entries, such as cdc:CD196_2579. These are probably homologs, not this organism's own genes.

- 2-Oxosuccinamate + H2O <-> NH3 + Oxaloacetate in the cytosol. 2-Oxosuccinamate amidohydrolase (EC 3.5.1.-, 3.5.1.3), encoded by cdc:CD196_2579 or cdc:CD196_0444.
- 2-Oxoglutaramate + H2O <-> NH3 + 2-Oxoglutarate in the cytosol. 2-Oxoglutaramate amidohydrolase (EC 3.5.1.-, 3.5.1.111, 3.5.1.3), encoded by cdc:CD196_2579 or cdc:CD196_0444.
- NADP + 2 L-Glutamate <-> NADPH + 2-Oxoglutarate + L-Glutamine + H+ in the cytosol. GOGAT (EC 1.4.1.13), encoded by cdc:CD196_1409 or fva:FV113G1_09890 or rev:HUE57_11660 or phx:KGNDJEFE_01414.
- H2O + NADP + L-Glutamate <-> NADPH + NH3 + 2-Oxoglutarate + H+ in the cytosol. Glutamate Dehydrogenase 2 (EC 1.4.1.3, 1.4.1.4), encoded by cdc:CD196_1409 or fva:FV113G1_09890 or rev:HUE57_11660 or phx:KGNDJEFE_01414 or mbj:KQ51_01037.
- H2O + NAD + L-Glutamate <-> NADH + NH3 + 2-Oxoglutarate + H+ in the cytosol. L-Glutamate:NAD+ oxidoreductase (deaminating) (EC 1.4.1.2, 1.4.1.3, 1.4.1.4), encoded by cdf:CD630_01790.
- GABA + 2-Oxoglutarate <-> 4-Oxobutanoate + L-Glutamate in the cytosol. Gaba Transaminase (EC 2.6.1.19), encoded by cdf:CD630_21580.
- D-fructose-6-phosphate + L-Glutamine <-> D-Glucosamine phosphate + L-Glutamate in the cytosol. Glucosamine--Fructose-6-Phosphate Aminotransferase (Isomerizing) (EC 2.6.1.16), encoded by cdc:CD196_0132 or tsi:TSIB_0417 or lsp:Bsph_1258.
- ATP + NH3 + L-Glutamate -> ADP + Phosphate + L-Glutamine + H+ in the cytosol. Glutamate-Ammonia Ligase (EC 6.3.1.2), encoded by cdf:CD630_13430.
- H2O + L-Glutamine -> NH3 + L-Glutamate in the cytosol. GLUN (EC 3.5.1.2, 3.5.1.38, 6.3.5.4), encoded by haxi:HAALTHF_04080n or cdc:CD196_3382 or ctc:CTC_01706 or cdf:CD630_05580 or cdf:CD630_35880 or cdf:CD630_35890 or hht:F506_08165 or cdc:CD196_3383.
- H2O + ATP + L-Aspartate + L-Glutamine -> PPi + AMP + L-Glutamate + 2 H+ + L-Asparagine in the cytosol. AS (EC 6.3.5.4), encoded by cdc:CD196_1555 or cdc:CD196_0376.
- H2O + L-Asparagine -> NH3 + L-Aspartate in the cytosol. ASNN (EC 3.5.1.1, 3.5.1.38), encoded by oan:Oant_0630 or cdc:CD196_2361 or hht:F506_08165 or lec:LGMK_02530.
- L-Aspartate <-> D-Aspartate in the cytosol. Aspartate Racemase (EC 5.1.1.13), encoded by cdc:CD196_1898 or cdc:CD196_2111.
- ATP + NH3 + L-Aspartate -> L-Asparagine + PPi + AMP + 2 H+ in the cytosol. L-Aspartate:ammonia ligase (AMP-forming) (EC 6.3.1.1, 6.3.5.4), encoded by cdf:CD630_26950.
- L-Aspartate <-> NH3 + Fumarate in the cytosol. L-Aspartate ammonia-lyase (EC 3.5.1.38, 4.3.1.1), encoded by slr:L21SP2_1966 or caby:Cabys_2095.
- L-Argininosuccinate <-> L-Arginine + Fumarate in the cytosol. 2-(Nomega-L-arginino)succinate arginine-lyase (fumarate-forming) (EC 4.3.2.1), encoded by cdf:CD630_25000.
- Citrulline + ATP + L-Aspartate -> PPi + AMP + 2 H+ + L-Argininosuccinate in the cytosol. ARGSS (EC 6.3.4.5), encoded by cdf:CD630_17850.
- H2O + O2 + L-Aspartate -> NH3 + H2O2 + Oxaloacetate in the cytosol. L-ASPARTATE-OXIDASE-RXN (EC 1.4.3.16, 1.4.3.2), encoded by cdf:CD630_23710.
- L-Aspartate + H+ -> CO2 + L-Alanine in the cytosol. L-Aspartate 4-Carboxy-Lyase (L-Alanine-Forming) (EC 4.1.1.12), encoded by cdc:CD196_2360.
- L-Alanine + Glyoxalate <-> Pyruvate + Glycine in the cytosol. Alanine--Glyoxylate Aminotransferase (EC 2.6.1.44), encoded by pcl:Pcal_1612 or cex:CSE_12940.
- H2O + NAD + L-Alanine <-> NADH + NH3 + Pyruvate + H+ in the cytosol. L-Alanine:NAD+ oxidoreductase (deaminating) (EC 1.4.1.1), encoded by meq:MSWHS_0874.

Genes: cdc:CD196_1898, cdc:CD196_2111, cdc:CD196_0132, tsi:TSIB_0417, lsp:Bsph_1258, haxi:HAALTHF_04080n, cdc:CD196_3382, ctc:CTC_01706, cdf:CD630_05580, cdf:CD630_35880, cdf:CD630_35890, hht:F506_08165, cdc:CD196_3383, cdf:CD630_25000, cdc:CD196_1409, fva:FV113G1_09890, rev:HUE57_11660, phx:KGNDJEFE_01414, mbj:KQ51_01037, cdf:CD630_26950, pcl:Pcal_1612, cex:CSE_12940, oan:Oant_0630, cdc:CD196_2361, lec:LGMK_02530, cdf:CD630_13430, slr:L21SP2_1966, caby:Cabys_2095, cdc:CD196_1555, cdc:CD196_0376, cdf:CD630_17850, cdf:CD630_01790, cdf:CD630_21580, cdf:CD630_23710, meq:MSWHS_0874, cdc:CD196_2579, cdc:CD196_0444, cdc:CD196_2360